ViNE (diCenzo-GC/ViNE_Reconstruction): superpathway of lysine, threonine and methionine biosynthesis II
Organism: an organism or community that the file does not name
6 reactions and 12 genes.

1. homoserine dehydrogenase
   Leave_PROTON[H] + Leave_NADH[H] + Leave_L-ASPARTATE-SEMIALDEHYDE[H] → Leave_NAD[H] + Leave_HOMO-SER[H]  (H)
   Genes: Leave_MtrunA17Chr3g0121961 or Leave_MtrunA17Chr8g0377971

2. homoserine dehydrogenase
   Leave_PROTON[H] + Leave_NADPH[H] + Leave_L-ASPARTATE-SEMIALDEHYDE[H] → Leave_NADP[H] + Leave_HOMO-SER[H]  (H)
   Genes: Leave_MtrunA17Chr3g0121961 or Leave_MtrunA17Chr8g0377971

3. threonine synthase
   Leave_WATER[H] + Leave_O-PHOSPHO-L-HOMOSERINE[H] → Leave_Pi[H] + Leave_THR[H]  (H)
   Genes: Leave_MtrunA17Chr7g0263961 or Leave_MtrunA17Chr4g0070781 or Leave_MtrunA17Chr2g0329831 or Leave_MtrunA17Chr5g0448461

4. homoserine dehydrogenase
   Root_PROTON[H] + Root_NADH[H] + Root_L-ASPARTATE-SEMIALDEHYDE[H] → Root_NAD[H] + Root_HOMO-SER[H]  (H)
   Genes: Root_MtrunA17Chr3g0121961 or Root_MtrunA17Chr8g0377971

5. homoserine dehydrogenase
   Root_PROTON[H] + Root_NADPH[H] + Root_L-ASPARTATE-SEMIALDEHYDE[H] → Root_NADP[H] + Root_HOMO-SER[H]  (H)
   Genes: Root_MtrunA17Chr3g0121961 or Root_MtrunA17Chr8g0377971

6. threonine synthase
   Root_WATER[H] + Root_O-PHOSPHO-L-HOMOSERINE[H] → Root_Pi[H] + Root_THR[H]  (H)
   Genes: Root_MtrunA17Chr7g0263961 or Root_MtrunA17Chr4g0070781 or Root_MtrunA17Chr2g0329831 or Root_MtrunA17Chr5g0448461